Lactobacillus rhamnosus PEL5 (Tjmoutinho/Lactobacillus): Butanoate metabolism
Organism: Lacticaseibacillus rhamnosus
3 reactions and 4 genes.
The model file names no subsystems; reactions are grouped by the subsystem or pathway that their identifiers have in BiGG, VMH, KEGG or MetaCyc, so a group may be only a fragment of its pathway.

reaction | equation | compartment | EC | gene rule | PMID
rxn02115_c: (R)-Acetoin racemase | ACTN <-> (S)-Acetoin | cytosol | 5.1.2.4 | 1457395_._3_._peg_._1608 or 1457395_._3_._peg_._2810 | -
rxn02527_c: rxn02527 | NADH + H+ + Butanal <-> NAD + n-Butanol | cytosol | 1.1.1.- | 1457395_._3_._peg_._580 | -
rxn00988_c: Acetoacetate:CoA ligase (AMP-forming) | ATP + CoA + Acetoacetate -> PPi + AMP + H+ + Acetoacetyl-CoA | cytosol | 6.2.1.16 | 1457395_._3_._peg_._345 | -

Genes: 1457395_._3_._peg_._1608, 1457395_._3_._peg_._2810, 1457395_._3_._peg_._580, 1457395_._3_._peg_._345